palmitoleate biosynthesis I (from (5Z)-dodec-5-enoate) in Cupriavidus necator
Subsystem of Cupriavidus_necator_Comp2GPR (vttresearch/Comp2GPR), a genome-scale metabolic model of Cupriavidus necator. It holds 16 reactions and 19 genes.
The model file names no subsystems; reactions are grouped by the subsystem or pathway that their identifiers have in BiGG, VMH, KEGG or MetaCyc, so a group may be only a fragment of its pathway.

1. RXN-10654_odd (RXN_10654_odd), EC 2.3.1.179
   MALONYL_ACP + Cis_Delta5_tridecenoyl_ACPs + H+ => CO2 + Acyl carrier protein + 3_oxo_cis_D7_pentadecenoyl_ACPs  (cytosol)
   Genes: fabB [H16_B1667] or fabF [H16_A2565] or fabH [H16_A2569]

2. RXN-10655_odd (RXN_10655_odd), EC 1.1.1.100
   H+ + NADPH + 3_oxo_cis_D7_pentadecenoyl_ACPs => NADP+ + 3_hydroxy_cis_D7_pentaecenoyl_ACPs  (cytosol)
   Genes: (fabG [H16_A2567] and Q0K6Y2) or h16_B0361 [H16_B0361] or h16_B0385 [H16_B0385] or h16_B1075 [H16_B1075] or h16_B1669 [H16_B1669] or h16_B1834 [H16_B1834] or h16_B1904 [H16_B1904] or h16_B2496 [H16_B2496] or h16_B2510 [H16_B2510] or h16_A0743 [H16_A0743] or h16_A1287 [H16_A1287]

3. RXN-10656_odd (RXN_10656_odd), EC 4.2.1.59
   3_hydroxy_cis_D7_pentaecenoyl_ACPs <=> H2O + Trans_D3_cis_D7_pentadecenoyl_ACPs  (cytosol)

4. RXN-10657_odd (RXN_10657_odd)
   NADH + Trans_D3_cis_D7_pentadecenoyl_ACPs + H+ => Cis_Delta7_pentadecenoyl_ACPs + NAD+  (cytosol)
   Genes: PHG261 or fabI1 [H16_A2410] or fabI2 [H16_B1629]

5. RXN-10658_odd (RXN_10658_odd)
   MALONYL_ACP + Cis_Delta7_pentadecenoyl_ACPs + H+ => 3_oxo_cis_D9_heptadecenoyl_ACPs + CO2 + Acyl carrier protein  (cytosol)
   Genes: fabB [H16_B1667] or fabF [H16_A2565] or fabH [H16_A2569]

6. RXN-10659_odd (RXN_10659_odd), EC 1.1.1.100
   H+ + NADPH + 3_oxo_cis_D9_heptadecenoyl_ACPs => NADP+ + 3_hydroxy_cis_D9_heptaecenoyl_ACPs  (cytosol)
   Genes: (fabG [H16_A2567] and Q0K6Y2) or h16_B0361 [H16_B0361] or h16_B0385 [H16_B0385] or h16_B1075 [H16_B1075] or h16_B1669 [H16_B1669] or h16_B1834 [H16_B1834] or h16_B1904 [H16_B1904] or h16_B2496 [H16_B2496] or h16_B2510 [H16_B2510] or h16_A0743 [H16_A0743] or h16_A1287 [H16_A1287]

7. RXN-10660_odd (RXN_10660_odd)
   3_hydroxy_cis_D9_heptaecenoyl_ACPs <=> H2O + Trans_D3_cis_D9_heptadecenoyl_ACPs  (cytosol)
   Genes: h16_A2044 [H16_A2044]

8. RXN-10661_odd (RXN_10661_odd), EC 1.3.1.9
   H+ + Trans_D3_cis_D9_heptadecenoyl_ACPs + NADH => Heptadecoleoyl_ACPs + NAD+  (cytosol)
   Genes: fabI1 [H16_A2410] or fabI2 [H16_B1629] or PHG261

9. RXN-10660 (RXN_10660)
   3_hydroxy_cis_D9_hexaecenoyl_ACPs <=> Trans_D3_cis_D9_hexadecenoyl_ACPs + H2O  (cytosol)
   Genes: h16_A2044 [H16_A2044]

10. RXN-10661 (RXN_10661)
   NADH + H+ + Trans_D3_cis_D9_hexadecenoyl_ACPs => Palmitoleoyl_ACPs + NAD+  (cytosol)
   Genes: PHG261 or fabI1 [H16_A2410] or fabI2 [H16_B1629]

11. RXN-10656 (RXN_10656)
   3_hydroxy_cis_D7_tetraecenoyl_ACPs <=> H2O + Trans_D3_cis_D7_tetradecenoyl_ACPs  (cytosol)
   Genes: h16_A2044 [H16_A2044]

12. RXN-10657 (RXN_10657)
   H+ + Trans_D3_cis_D7_tetradecenoyl_ACPs + NADH => Cis_Delta7_tetradecenoyl_ACPs + NAD+  (cytosol)
   Genes: PHG261 or fabI1 [H16_A2410] or fabI2 [H16_B1629]

13. RXN-10658 (RXN_10658), EC 2.3.1.179
   MALONYL_ACP + H+ + Cis_Delta7_tetradecenoyl_ACPs => CO2 + 3_oxo_cis_D9_hexadecenoyl_ACPs + Acyl carrier protein  (cytosol)
   Genes: fabB [H16_B1667] or fabF [H16_A2565] or fabH [H16_A2569]

14. RXN-10659 (RXN_10659), EC 1.1.1.100
   H+ + NADPH + 3_oxo_cis_D9_hexadecenoyl_ACPs => NADP+ + 3_hydroxy_cis_D9_hexaecenoyl_ACPs  (cytosol)
   Genes: (fabG [H16_A2567] and Q0K6Y2) or h16_B0361 [H16_B0361] or h16_B0385 [H16_B0385] or h16_B1075 [H16_B1075] or h16_B1669 [H16_B1669] or h16_B1834 [H16_B1834] or h16_B1904 [H16_B1904] or h16_B2496 [H16_B2496] or h16_B2510 [H16_B2510] or h16_A0743 [H16_A0743] or h16_A1287 [H16_A1287]

15. RXN-10654 (RXN_10654), EC 2.3.1.179
   MALONYL_ACP + H+ + Cis_Delta5_dodecenoyl_ACPs => CO2 + 3_oxo_cis_D7_tetradecenoyl_ACPs + Acyl carrier protein  (cytosol)
   Genes: fabB [H16_B1667] or fabF [H16_A2565] or fabH [H16_A2569]

16. RXN-10655 (RXN_10655), EC 1.1.1.100
   H+ + NADPH + 3_oxo_cis_D7_tetradecenoyl_ACPs => NADP+ + 3_hydroxy_cis_D7_tetraecenoyl_ACPs  (cytosol)
   Genes: (fabG [H16_A2567] and Q0K6Y2) or h16_B0361 [H16_B0361] or h16_B0385 [H16_B0385] or h16_B1075 [H16_B1075] or h16_B1669 [H16_B1669] or h16_B1834 [H16_B1834] or h16_B1904 [H16_B1904] or h16_B2496 [H16_B2496] or h16_B2510 [H16_B2510] or h16_A0743 [H16_A0743] or h16_A1287 [H16_A1287]